A KEGG organism pathway
Organism: Rhizobium sp. Y9 (Prokaryotes > Bacteria > Alphaproteobacteria > Rhizobium)
Derived from the reference map by orthology, which does not show that the pathway is active here.
Only part of this genome's gene assignments is listed here.

## Reaction sequence 1
1. UDP => dUDP. dUDP + Thioredoxin disulfide + H2O <=> Thioredoxin + UDP (R02018, EC 1.17.4.1). Catalysed by ribonucleoside-diphosphate reductase alpha chain: BLX90_06475, BLX90_11970; ribonucleoside-diphosphate reductase beta chain: BLX90_11975.
2. dUDP <=> dUTP. ATP + dUDP <=> ADP + dUTP (R02331, EC 2.7.4.6). Catalysed by nucleoside-diphosphate kinase: BLX90_03865.
3. dUTP => dUMP. dUTP + H2O <=> dUMP + Diphosphate (R02100, EC 3.6.1.23). Catalysed by dUTP diphosphatase: BLX90_13110.
4. dUMP => dTMP. dUMP + 5,10-Methylenetetrahydrofolate <=> Dihydrofolate + dTMP (R02101, EC 2.1.1.45). Catalysed by thymidylate synthase: BLX90_07860.
5. dTMP => dTDP. ATP + dTMP <=> ADP + dTDP (R02094, EC 2.7.4.9). Catalysed by dTMP kinase: BLX90_05425.
6. dTDP <=> dTTP. ATP + dTDP <=> ADP + dTTP (R02093, EC 2.7.4.6). Catalysed by nucleoside-diphosphate kinase: BLX90_03865.

## Reaction sequence 2
1. UMP <=> UDP. ATP + UMP <=> ADP + UDP (R00158, EC 2.7.4.22). Catalysed by uridylate kinase: BLX90_05035.
2. UDP <=> UTP. ATP + UDP <=> ADP + UTP (R00156, EC 2.7.4.6). Catalysed by nucleoside-diphosphate kinase: BLX90_03865.
3. UTP => CTP. ATP + UTP + Ammonia <=> ADP + Orthophosphate + CTP (R00571, EC 6.3.4.2). Catalysed by CTP synthase: BLX90_05975. Alternatively: ATP + UTP + L-Glutamine + H2O <=> ADP + Orthophosphate + CTP + L-Glutamate (R00573, EC 6.3.4.2). Catalysed by CTP synthase: BLX90_05975.
4. CTP <=> CDP. ATP + CDP <=> ADP + CTP (R00570, EC 2.7.4.6). Catalysed by nucleoside-diphosphate kinase: BLX90_03865.

## Reaction sequence 3
1. ADP => dADP. dADP + Thioredoxin disulfide + H2O <=> Thioredoxin + ADP (R02017, EC 1.17.4.1). Catalysed by ribonucleoside-diphosphate reductase alpha chain: BLX90_06475, BLX90_11970; ribonucleoside-diphosphate reductase beta chain: BLX90_11975.
2. dADP => dATP. ATP + dADP <=> ADP + dATP (R01137, EC 2.7.4.6). Catalysed by nucleoside-diphosphate kinase: BLX90_03865.
3. New starting compound: GDP => dGDP. dGDP + Thioredoxin disulfide + H2O <=> GDP + Thioredoxin (R02019, EC 1.17.4.1). Catalysed by ribonucleoside-diphosphate reductase alpha chain: BLX90_06475, BLX90_11970; ribonucleoside-diphosphate reductase beta chain: BLX90_11975.
4. dGDP => dGTP. ATP + dGDP <=> ADP + dGTP (R01857, EC 2.7.4.6). Catalysed by nucleoside-diphosphate kinase: BLX90_03865.
5. New starting compound: CDP => dCDP. dCDP + Thioredoxin disulfide + H2O <=> Thioredoxin + CDP (R02024, EC 1.17.4.1). Catalysed by ribonucleoside-diphosphate reductase alpha chain: BLX90_06475, BLX90_11970; ribonucleoside-diphosphate reductase beta chain: BLX90_11975.
6. dCDP <=> dCTP. ATP + dCDP <=> ADP + dCTP (R02326, EC 2.7.4.6). Catalysed by nucleoside-diphosphate kinase: BLX90_03865.
7. New starting compound: UDP => dUDP. Reaction R02018 (BLX90_06475, BLX90_11970, BLX90_11975), as in step 1 of reaction sequence 1.
8. dUDP <=> dUTP. Reaction R02331 (BLX90_03865), as in step 2 of reaction sequence 1.

## Reaction sequence 4
1. L-Glutamine => Carbamoyl phosphate. 2 ATP + L-Glutamine + HCO3- + H2O <=> 2 ADP + Orthophosphate + L-Glutamate + Carbamoyl phosphate (R00575, EC 6.3.5.5). Catalysed by carbamoyl-phosphate synthase large subunit: BLX90_08440; carbamoyl-phosphate synthase small subunit: BLX90_08405.
2. Carbamoyl phosphate => N-Carbamoyl-L-aspartate. Carbamoyl phosphate + L-Aspartate <=> Orthophosphate + N-Carbamoyl-L-aspartate (R01397, EC 2.1.3.2). Catalysed by aspartate carbamoyltransferase catalytic subunit: BLX90_04710.
3. N-Carbamoyl-L-aspartate <=> (S)-Dihydroorotate. (S)-Dihydroorotate + H2O <=> N-Carbamoyl-L-aspartate (R01993, EC 3.5.2.3). Catalysed by dihydroorotase: BLX90_00370, BLX90_04705, BLX90_20895.
4. (S)-Dihydroorotate <=> Orotate. (S)-Dihydroorotate + Quinone <=> Orotate + Hydroquinone (R01868, EC 1.3.5.2). Catalysed by dihydroorotate dehydrogenase: BLX90_00680.
5. Orotate + 5-Phospho-alpha-D-ribose 1-diphosphate <=> Orotidine 5'-phosphate. Orotidine 5'-phosphate + Diphosphate <=> Orotate + 5-Phospho-alpha-D-ribose 1-diphosphate (R01870, EC 2.4.2.10). Catalysed by orotate phosphoribosyltransferase: BLX90_00375.
6. Orotidine 5'-phosphate => UMP. Orotidine 5'-phosphate <=> UMP + CO2 (R00965, EC 4.1.1.23). Catalysed by orotidine-5'-phosphate decarboxylase: BLX90_13030.

## Reaction sequence 5 (genes listed for only part of it)
1. Uracil <=> 5,6-Dihydrouracil. Reaction R00978 or R00977.
2. 5,6-Dihydrouracil <=> 3-Ureidopropionate. 5,6-Dihydrouracil + H2O <=> 3-Ureidopropionate (R02269, EC 3.5.2.2). Catalysed by dihydropyrimidinase: BLX90_09395.
3. 3-Ureidopropionate => beta-Alanine. 3-Ureidopropionate + H2O <=> beta-Alanine + CO2 + Ammonia (R00905, EC 3.5.1.6). Catalysed by beta-ureidopropionase / N-carbamoyl-L-amino-acid hydrolase: BLX90_09390.
4. New starting compound: Thymine <=> (R)-5,6-Dihydrothymine. Reaction R01415 or R11026.
5. (R)-5,6-Dihydrothymine <=> (R)-3-Ureidoisobutyrate. (R)-5,6-Dihydrothymine + H2O <=> (R)-3-Ureidoisobutyrate (R03055, EC 3.5.2.2). Catalysed by dihydropyrimidinase: BLX90_09395.
6. (R)-3-Ureidoisobutyrate => (R)-3-Amino-2-methylpropanoate. (R)-3-Ureidoisobutyrate + H2O <=> (R)-3-Amino-2-methylpropanoate + CO2 + Ammonia (R04666, EC 3.5.1.6). Catalysed by beta-ureidopropionase / N-carbamoyl-L-amino-acid hydrolase: BLX90_09390.

## Further reactions
  Uracil => (Z)-3-Ureidoacrylate peracid. Uracil + Reduced FMN + Oxygen <=> (Z)-3-Ureidoacrylate peracid + FMN (R09936, EC 1.14.99.46). Catalysed by pyrimidine oxygenase: BLX90_09975.
  (Z)-3-Ureidoacrylate peracid => (Z)-3-Peroxyaminoacrylate. (Z)-3-Ureidoacrylate peracid + H2O <=> (Z)-3-Peroxyaminoacrylate + Carbamate (R09947, EC 3.5.1.110). Catalysed by ureidoacrylate peracid hydrolase: BLX90_09970.
  Uracil => UMP. UMP + Diphosphate <=> Uracil + 5-Phospho-alpha-D-ribose 1-diphosphate (R00966, EC 2.4.2.9). Catalysed by uracil phosphoribosyltransferase: BLX90_12275.
  UMP => Uridine. UMP + H2O <=> Uridine + Orthophosphate (R00963, EC 3.1.3.5). Catalysed by 5'/3'-nucleotidase: BLX90_06345; 5'-nucleotidase / UDP-sugar diphosphatase: BLX90_16785.
  Uracil <=> Pseudouridine 5'-phosphate. Uracil + D-Ribose 5-phosphate <=> Pseudouridine 5'-phosphate + H2O (R01055, EC 4.2.1.70). Catalysed by pseudouridylate synthase: BLX90_07195.
  dUMP => dUDP. ATP + dUMP <=> ADP + dUDP (R02098, EC 2.7.4.9). Catalysed by dTMP kinase: BLX90_05425.
  dUMP => Deoxyuridine. dUMP + H2O <=> Deoxyuridine + Orthophosphate (R02102, EC 3.1.3.5, 3.1.3.89). Catalysed by 5'/3'-nucleotidase: BLX90_06345; 5'-nucleotidase: BLX90_03535; 5'-nucleotidase / UDP-sugar diphosphatase: BLX90_16785.
  Deoxyuridine => dUMP. ATP + Deoxyuridine <=> ADP + dUMP (R02099, EC 2.7.1.21). Catalysed by thymidine kinase: BLX90_08955.
  Deoxyuridine <=> Uracil. Deoxyuridine + Orthophosphate <=> Uracil + 2-Deoxy-D-ribose 1-phosphate (R02484, EC 2.4.2.4). Catalysed by thymidine phosphorylase: BLX90_12265.
  dTMP => Thymidine. dTMP + H2O <=> Thymidine + Orthophosphate (R01569, EC 3.1.3.5, 3.1.3.89). Catalysed by 5'/3'-nucleotidase: BLX90_06345; 5'-nucleotidase: BLX90_03535; 5'-nucleotidase / UDP-sugar diphosphatase: BLX90_16785.
  Thymidine => dTMP. ATP + Thymidine <=> ADP + dTMP (R01567, EC 2.7.1.21). Catalysed by thymidine kinase: BLX90_08955.
  Thymidine <=> Thymine + 2-Deoxy-D-ribose 1-phosphate. Thymidine + Orthophosphate <=> Thymine + 2-Deoxy-D-ribose 1-phosphate (R01570, EC 2.4.2.4). Catalysed by thymidine phosphorylase: BLX90_12265.
  dTTP => dTMP. dTTP + H2O <=> dTMP + Diphosphate (R11323, EC 3.6.1.9). Catalysed by nucleoside triphosphate diphosphatase: BLX90_05620.
  Ureidoacrylate => Aminoacrylate + Carbamate. Ureidoacrylate + H2O <=> Aminoacrylate + Carbamate (R09980, EC 3.5.1.110). Catalysed by ureidoacrylate peracid hydrolase: BLX90_09970.
  UTP => UMP. UTP + H2O <=> UMP + Diphosphate (R00662, EC 3.6.1.9). Catalysed by nucleoside triphosphate diphosphatase: BLX90_05620.
  CTP => CMP. CTP + H2O <=> CMP + Diphosphate (R00515, EC 3.6.1.9). Catalysed by nucleoside triphosphate diphosphatase: BLX90_05620.
  Cytosine => Uracil. Cytosine + H2O <=> Uracil + Ammonia (R00974, EC 3.5.4.1). Catalysed by cytosine/creatinine deaminase: BLX90_19780.
  CMP => Cytidine. CMP + H2O <=> Cytidine + Orthophosphate (R00511, EC 3.1.3.5). Catalysed by 5'/3'-nucleotidase: BLX90_06345; 5'-nucleotidase / UDP-sugar diphosphatase: BLX90_16785.
  CMP <=> CDP. ATP + CMP <=> ADP + CDP (R00512, EC 2.7.4.25). Catalysed by CMP/dCMP kinase: BLX90_19215.
  dCMP => Deoxycytidine. dCMP + H2O <=> Deoxycytidine + Orthophosphate (R01664, EC 3.1.3.5, 3.1.3.89). Catalysed by 5'/3'-nucleotidase: BLX90_06345; 5'-nucleotidase: BLX90_03535; 5'-nucleotidase / UDP-sugar diphosphatase: BLX90_16785.
  dCMP <=> dCDP. ATP + dCMP <=> ADP + dCDP (R01665, EC 2.7.4.25). Catalysed by CMP/dCMP kinase: BLX90_19215.
  2'-Deoxy-5-hydroxymethylcytidine-5'-diphosphate => 2'-Deoxy-5-hydroxymethylcytidine-5'-triphosphate. 2'-Deoxy-5-hydroxymethylcytidine-5'-diphosphate + ATP <=> 2'-Deoxy-5-hydroxymethylcytidine-5'-triphosphate + ADP (R00139, EC 2.7.4.6). Catalysed by nucleoside-diphosphate kinase: BLX90_03865.
  Deoxycytidine => Deoxyuridine. Deoxycytidine + H2O <=> Deoxyuridine + Ammonia (R02485, EC 3.5.4.5). Catalysed by cytidine deaminase: BLX90_12250.
  dCTP => dUTP. dCTP + H2O <=> dUTP + Ammonia (R02325, EC 3.5.4.13). Catalysed by dCTP deaminase: BLX90_00535.
  Cytidine => Uridine. Cytidine + H2O <=> Uridine + Ammonia (R01878, EC 3.5.4.5). Catalysed by cytidine deaminase: BLX90_12250.
  5-Methylcytosine => Thymine. 5-Methylcytosine + H2O <=> Thymine + Ammonia (R01411, EC 3.5.4.1). Catalysed by cytosine/creatinine deaminase: BLX90_19780.
  2',3'-Cyclic UMP => 3'-UMP. 2',3'-Cyclic UMP + H2O <=> 3'-UMP (R03538, EC 3.1.4.16). Catalysed by 2',3'-cyclic-nucleotide 2'-phosphodiesterase / 3'-nucleotidase: cpdB (BLX90_04255); 2',3'-cyclic-nucleotide 2'-phosphodiesterase: BLX90_16580.
  3'-UMP => Uridine. 3'-UMP + H2O <=> Uridine + Orthophosphate (R01877, EC 3.1.3.6). Catalysed by 2',3'-cyclic-nucleotide 2'-phosphodiesterase / 3'-nucleotidase: cpdB; 5'/3'-nucleotidase: BLX90_06345.
  2',3'-Cyclic CMP => 3'-CMP. 2',3'-Cyclic CMP + H2O <=> 3'-CMP (R03929, EC 3.1.4.16). Catalysed by 2',3'-cyclic-nucleotide 2'-phosphodiesterase / 3'-nucleotidase: cpdB; 2',3'-cyclic-nucleotide 2'-phosphodiesterase: BLX90_16580.
  3'-CMP => Cytidine. 3'-CMP + H2O <=> Cytidine + Orthophosphate (R02370, EC 3.1.3.6). Catalysed by 2',3'-cyclic-nucleotide 2'-phosphodiesterase / 3'-nucleotidase: cpdB; 5'/3'-nucleotidase: BLX90_06345.

The pathway described above: Pyrimidine metabolism - Rhizobium sp. Y9
KEGG pathway rhiy00240
Class: Metabolism > Nucleotide metabolism

## Modules complete in this genome
  Pyrimidine ribonucleotide biosynthesis, UMP => UDP/UTP,CDP/CTP (M00052)
  Deoxyribonucleotide biosynthesis, ADP/GDP/CDP/UDP => dATP/dGTP/dCTP/dUTP (M00053)
  Pyrimidine deoxyribonucleotide biosynthesis, UDP => dTTP (M00938)
